Cardiolipin Biosynthesis CL(18:1(9Z)/22:5(7Z,10Z,13Z,16Z,19Z)/18:0/22:5(7Z,10Z,13Z,16Z,19Z)) (PW217821)

Organism: Homo sapiens
Category: Metabolic

Description
Cardiolipin (CL) is an important component of the inner mitochondrial membrane where it constitutes about 20% of the total lipid composition. It is essential for the optimal function of numerous enzymes that are involved in mitochondrial energy metabolism (Wikipedia). Cardiolipin biosynthesis occurs mainly in the mitochondria, but there also exists an alternative synthesis route for CDP-diacylglycerol that takes place in the endoplasmic reticulum. This second route may supplement this pathway. All membrane-localized enzymes are coloured dark green in the image. First, dihydroxyacetone phosphate (or glycerone phosphate) from glycolysis is used by the cytosolic enzyme glycerol-3-phosphate dehydrogenase [NAD(+)] to synthesize sn-glycerol 3-phosphate. Second, the mitochondrial outer membrane enzyme glycerol-3-phosphate acyltransferase esterifies an acyl-group to the sn-1 position of sn-glycerol 3-phosphate to form 1-acyl-sn-glycerol 3-phosphate (lysophosphatidic acid or LPA). Third, the enzyme 1-acyl-sn-glycerol-3-phosphate acyltransferase converts LPA into phosphatidic acid (PA or 1,2-diacyl-sn-glycerol 3-phosphate) by esterifying an acyl-group to the sn-2 position of the glycerol backbone. PA is then transferred to the inner mitochondrial membrane to continue cardiolipin synthesis. Fourth, magnesium-dependent phosphatidate cytidylyltransferase catalyzes the conversion of PA into CDP-diacylglycerol. Fifth, CDP-diacylglycerol--glycerol-3-phosphate 3-phosphatidyltransferase synthesizes phosphatidylglycerophosphate (PGP). Sixth, phosphatidylglycerophosphatase and protein-tyrosine phosphatase dephosphorylates PGP to form phosphatidylglycerol (PG). Last, cardiolipin synthase catalyzes the synthesis of cardiolipin by transferring a phosphatidyl group from a second CDP-diacylglycerol to PG. It requires a divalent metal cation cofactor.

Proteins
Glycerol-3-phosphate dehydrogenase [NAD(+)], cytoplasmic (GPD1, P21695); 1-Acyl-sn-glycerol-3-phosphate acyltransferase epsilon (AGPAT5, Q9NUQ2); Phosphatidate cytidylyltransferase 2 (CDS2, O95674); CDP-diacylglycerol--glycerol-3-phosphate 3-phosphatidyltransferase, mitochondrial (PGS1, Q32NB8); Phosphatidylglycerophosphatase and protein-tyrosine phosphatase 1 (PTPMT1, Q8WUK0); Cardiolipin synthase (CRLS1, Q9UJA2); Glycerol-3-phosphate acyltransferase

Genes in the diagram
GPAM

Metabolites
CDP-DG(18:0/22:5(7Z,10Z,13Z,16Z,19Z)); CDP-DG(18:1(9Z)/22:5(7Z,10Z,13Z,16Z,19Z)); Clupanodonoyl-CoA; Coenzyme A; Cytidine monophosphate; Cytidine triphosphate; Dihydroxyacetone phosphate; Glycerol 3-phosphate; Hydrogen Ion; LysoPA(18:1(9Z)/0:0); NAD; NADH; Oleoyl-CoA; PA(18:1(9Z)/22:5(7Z,10Z,13Z,16Z,19Z)); PG(16:0/16:0); PGP(18:1(9Z)/22:5(7Z,10Z,13Z,16Z,19Z)); Phosphate; Pyrophosphate; Water

Reactions among these elements
1. Dihydroxyacetone phosphate + NADH => Glycerol 3-phosphate + NAD; catalyst: Glycerol-3-phosphate dehydrogenase [NAD(+)], cytoplasmic (GPD1)
2. Oleoyl-CoA + Glycerol 3-phosphate => Coenzyme A + LysoPA(18:1(9Z)/0:0); catalyst: Glycerol-3-phosphate acyltransferase (GPAM), glycerol-3-phosphate acyltransferase
3. LysoPA(18:1(9Z)/0:0) + Clupanodonoyl-CoA => PA(18:1(9Z)/22:5(7Z,10Z,13Z,16Z,19Z)) + Coenzyme A; catalyst: 1-Acyl-sn-glycerol-3-phosphate acyltransferase epsilon (AGPAT5)
4. Cytidine triphosphate + PA(18:1(9Z)/22:5(7Z,10Z,13Z,16Z,19Z)) => Pyrophosphate + CDP-DG(18:1(9Z)/22:5(7Z,10Z,13Z,16Z,19Z)); catalyst: Phosphatidate cytidylyltransferase 2 (CDS2)
5. CDP-DG(18:1(9Z)/22:5(7Z,10Z,13Z,16Z,19Z)) + Glycerol 3-phosphate => PGP(18:1(9Z)/22:5(7Z,10Z,13Z,16Z,19Z)) + Cytidine monophosphate; catalyst: CDP-diacylglycerol--glycerol-3-phosphate 3-phosphatidyltransferase, mitochondrial (PGS1)

References
PMID 16678169, PMID 21173190, PMID 22409430, PMID 16460752